aerobic respiration III (alternative oxidase pathway) in an organism or community that the file does not name
Subsystem of output_orthofinder_from_IAI1 (PaulineGHG/aucomana), a genome-scale metabolic model of an organism or community that the file does not name. It holds 3 reactions and 14 genes.

1. respiratory NADH dehydrogenase 2/cupric reductase
   5 H+ [cytosol] + a ubiquinone [cytosol] + NADH [cytosol] <-> 4 H+ [extracellular] + NAD+ [cytosol] + an ubiquinol [cytosol]
   Genes: (SF2361) or (SF1113) or (SF2357) or (SF2362) or (SF2359) or (SF2360) or (SF2363)

2. cytochrome d terminal oxidase
   2 an ubiquinol + dioxygen -> 2 a ubiquinone + 2 H2O  (cytosol)
   Genes: (SF0563) or (SF0564) or (SF3273)

3. fumarate reductase (anaerobic)
   a ubiquinone + succinate -> an ubiquinol + fumarate  (cytosol)
   Genes: (SF4311) or (SF4312) or (SF0573) or (SF0574)